Fatty acid degradation - Thermococcus sp. 5-4
KEGG pathway thh00071
Organism: Thermococcus sp. 5-4 (Prokaryotes > Archaea > Methanobacteriota > Thermococcus)
Projected from a reference pathway through KEGG orthologs, so not all of it need apply to this organism.
Class: Metabolism > Lipid metabolism

[Reactions]
- 3-Oxohexanoyl-CoA <=> Butanoyl-CoA + Acetyl-CoA. Acetyl-CoA + Butanoyl-CoA <=> CoA + 3-Oxohexanoyl-CoA (R01177, EC 2.3.1.9). Catalysed by acetyl-CoA C-acetyltransferase: CDI07_08325.
- Acetoacetyl-CoA <=> Acetyl-CoA. 2 Acetyl-CoA <=> CoA + Acetoacetyl-CoA (R00238, EC 2.3.1.9). Catalysed by acetyl-CoA C-acetyltransferase: CDI07_08325.
- Oxidized rubredoxin => Reduced rubredoxin. 2 Reduced rubredoxin + NAD+ + H+ <=> 2 Oxidized rubredoxin + NADH (R02000, EC 1.18.1.4). Catalysed by rubredoxin---NAD(P)+ reductase: CDI07_04935.
- Reduced rubredoxin <=> Oxidized rubredoxin. 2 Reduced rubredoxin + NADP+ + H+ <=> 2 Oxidized rubredoxin + NADPH (R02002, EC 1.18.1.4). Catalysed by rubredoxin---NAD(P)+ reductase: CDI07_04935.
